A KEGG organism pathway
Organism: Winmispira thermophila DSM 6578 (Prokaryotes > Bacteria > Spirochaetota > Winmispira)
Derived from the reference map by orthology, which does not show that the pathway is active here.

## Reaction sequence 1
1) Pyruvate => (S)-2-Acetolactate. (S)-2-Acetolactate + CO2 <=> 2 Pyruvate (R00226, EC 2.2.1.6). Catalysed by acetolactate synthase I/II/III large subunit: Spith_1789; acetolactate synthase I/III small subunit: Spith_1790.
2) (S)-2-Acetolactate <=> 3-Hydroxy-3-methyl-2-oxobutanoic acid (R05071, EC 1.1.1.86). Catalysed by ketol-acid reductoisomerase: Spith_1706.
3) 3-Hydroxy-3-methyl-2-oxobutanoic acid <=> (R)-2,3-Dihydroxy-3-methylbutanoate. (R)-2,3-Dihydroxy-3-methylbutanoate + NADP+ <=> 3-Hydroxy-3-methyl-2-oxobutanoic acid + NADPH + H+ (R04440, EC 1.1.1.86). Catalysed by ketol-acid reductoisomerase: Spith_1706.
Alternative to steps 2-3: (S)-2-Acetolactate => (R)-2,3-Dihydroxy-3-methylbutanoate. (R)-2,3-Dihydroxy-3-methylbutanoate + NADP+ <=> (S)-2-Acetolactate + NADPH + H+ (R04439, EC 1.1.1.86). Catalysed by ketol-acid reductoisomerase: Spith_1706.
4) (R)-2,3-Dihydroxy-3-methylbutanoate => 3-Methyl-2-oxobutanoic acid. (R)-2,3-Dihydroxy-3-methylbutanoate <=> 3-Methyl-2-oxobutanoic acid + H2O (R04441, EC 4.2.1.9). Catalysed by dihydroxy-acid dehydratase: Spith_0775.
5) 3-Methyl-2-oxobutanoic acid => L-Valine. L-Valine + 2-Oxoglutarate <=> 3-Methyl-2-oxobutanoic acid + L-Glutamate (R01214, EC 2.6.1.42). Catalysed by branched-chain amino acid aminotransferase: Spith_0162.
6) New starting compound: 2-Oxobutanoate => (S)-2-Aceto-2-hydroxybutanoate. Pyruvate + 2-Oxobutanoate <=> (S)-2-Aceto-2-hydroxybutanoate + CO2 (R08648, EC 2.2.1.6). Catalysed by acetolactate synthase I/II/III large subunit: Spith_1789; acetolactate synthase I/III small subunit: Spith_1790.
7) (S)-2-Aceto-2-hydroxybutanoate <=> (R)-3-Hydroxy-3-methyl-2-oxopentanoate (R05069, EC 1.1.1.86). Catalysed by ketol-acid reductoisomerase: Spith_1706.
8) (R)-3-Hydroxy-3-methyl-2-oxopentanoate <=> (R)-2,3-Dihydroxy-3-methylpentanoate. (R)-2,3-Dihydroxy-3-methylpentanoate + NADP+ <=> (R)-3-Hydroxy-3-methyl-2-oxopentanoate + NADPH + H+ (R05068, EC 1.1.1.86). Catalysed by ketol-acid reductoisomerase: Spith_1706.
9) (R)-2,3-Dihydroxy-3-methylpentanoate => (S)-3-Methyl-2-oxopentanoic acid. (R)-2,3-Dihydroxy-3-methylpentanoate <=> (S)-3-Methyl-2-oxopentanoic acid + H2O (R05070, EC 4.2.1.9). Catalysed by dihydroxy-acid dehydratase: Spith_0775.
10) (S)-3-Methyl-2-oxopentanoic acid => L-Isoleucine. L-Isoleucine + 2-Oxoglutarate <=> (S)-3-Methyl-2-oxopentanoic acid + L-Glutamate (R02199, EC 2.6.1.42). Catalysed by branched-chain amino acid aminotransferase: Spith_0162.

## Reaction sequence 2
1) 3-Methyl-2-oxobutanoic acid + Acetyl-CoA => alpha-Isopropylmalate. alpha-Isopropylmalate + CoA <=> Acetyl-CoA + 3-Methyl-2-oxobutanoic acid + H2O (R01213, EC 2.3.3.13). Catalysed by 2-isopropylmalate synthase: Spith_0967, Spith_2122.
2) alpha-Isopropylmalate <=> (2R,3S)-3-Isopropylmalate. alpha-Isopropylmalate <=> 2-Isopropylmaleate + H2O (R03968, EC 4.2.1.33). Catalysed by 3-isopropylmalate/(R)-2-methylmalate dehydratase large subunit: Spith_0111, Spith_2135; 3-isopropylmalate/(R)-2-methylmalate dehydratase small subunit: Spith_0112, Spith_2134. Then: (2R,3S)-3-Isopropylmalate <=> 2-Isopropylmaleate + H2O (R04001, EC 4.2.1.33). Catalysed by 3-isopropylmalate/(R)-2-methylmalate dehydratase large subunit: Spith_0111, Spith_2135; 3-isopropylmalate/(R)-2-methylmalate dehydratase small subunit: Spith_0112, Spith_2134.
3) (2R,3S)-3-Isopropylmalate => 4-Methyl-2-oxopentanoate. (2R,3S)-3-Isopropylmalate + NAD+ <=> (2S)-2-Isopropyl-3-oxosuccinate + NADH + H+ (R04426, EC 1.1.1.85). Catalysed by 3-isopropylmalate dehydrogenase: Spith_0359. Then: 4-Methyl-2-oxopentanoate + CO2 <=> (2S)-2-Isopropyl-3-oxosuccinate (R01652). Non-enzymatic.

## Reaction sequence 3 (genes listed for only part of it)
1) Pyruvate => (R)-2-Methylmalate. Reaction R07399. No gene is listed for this step.
2) (R)-2-Methylmalate => 2-Methylmaleate. (R)-2-Methylmalate <=> 2-Methylmaleate + H2O (R03896, EC 4.2.1.35). Catalysed by 3-isopropylmalate/(R)-2-methylmalate dehydratase large subunit: Spith_0111, Spith_2135; 3-isopropylmalate/(R)-2-methylmalate dehydratase small subunit: Spith_0112, Spith_2134.
3) 2-Methylmaleate => D-erythro-3-Methylmalate. 2-Methylmaleate + H2O <=> D-erythro-3-Methylmalate (R03898, EC 4.2.1.35). Catalysed by 3-isopropylmalate/(R)-2-methylmalate dehydratase large subunit: Spith_0111, Spith_2135; 3-isopropylmalate/(R)-2-methylmalate dehydratase small subunit: Spith_0112, Spith_2134.
4) D-erythro-3-Methylmalate => 2-Oxobutanoate. 2-Oxobutanoate + CO2 + NADH + H+ <=> D-erythro-3-Methylmalate + NAD+ (R00994, EC 1.1.1.85). Catalysed by 3-isopropylmalate dehydrogenase: Spith_0359.

## Further reactions
3-Methyl-2-oxobutanoic acid <=> L-Valine. L-Valine + Pyruvate <=> 3-Methyl-2-oxobutanoic acid + L-Alanine (R01215, EC 2.6.1.66). Catalysed by alanine-synthesizing transaminase: Spith_0792.
L-Leucine <=> 4-Methyl-2-oxopentanoate. L-Leucine + 2-Oxoglutarate <=> 4-Methyl-2-oxopentanoate + L-Glutamate (R01090, EC 2.6.1.42). Catalysed by branched-chain amino acid aminotransferase: Spith_0162.

Name of this pathway: Valine, leucine and isoleucine biosynthesis - Winmispira thermophila DSM 6578
KEGG pathway stq00290
Class: Metabolism > Amino acid metabolism

## Modules complete in this genome
Valine/isoleucine biosynthesis, pyruvate => valine / 2-oxobutanoate => isoleucine (M00019)
Leucine biosynthesis, 2-oxoisovalerate => 2-oxoisocaproate (M00432)
